One subsystem of Path2Models BMID000000141459, a genome-scale metabolic model of Escherichia coli O111:H- (strain 11128 / EHEC): 6 reactions and 9 genes.
The model assigns no subsystems; reactions are grouped by the KEGG pathway of their KEGG reaction, so a group may be only a fragment of its pathway. Arrows are two-way because the pipeline did not curate directions.

reaction | equation | compartment | EC | gene rule | PMID
ATP:D-glucose 6-phosphotransferase | H(+) + beta-D-glucose 6-phosphate(2-) + ADP <=> ATP + D-glucopyranose | intracellular | 2.7.1.1, 2.7.1.2 | ECO111_3125 | -
dTDPglucose 4,6-hydro-lyase | H2O + dTDP-4-dehydro-6-deoxy-alpha-D-glucose <=> dTDP-alpha-D-glucose | intracellular | 4.2.1.46 | ECO111_4614 or MetaCyc_GJCW_4776_MONOMER | -
dTTP:alpha-D-glucose-1-phosphate thymidylyltransferase | H(+) + diphosphate(3-) + dTDP-alpha-D-glucose <=> H(+) + dTTP(3-) + alpha-D-glucose 1-phosphate(2-) | intracellular | 2.7.7.24, 2.7.7.33 | ECO111_4615 or MetaCyc_GJCW_4777_MONOMER | -
alpha-D-Glucose 1-phosphate 1,6-phosphomutase | beta-D-glucose 6-phosphate(2-) <=> alpha-D-glucose 1-phosphate(2-) | intracellular | 5.4.2.2, 5.4.2.5 | ECO111_0708 | -
1D-myo-inositol-3-phosphate lyase (isomerizing) | beta-D-glucose 6-phosphate(2-) <=> 1D-myo-inositol 3-phosphate(2-) | intracellular | 5.5.1.4 | - | -
1D-myo-Inositol 3-phosphate phosphohydrolase | H2O + 1D-myo-inositol 3-phosphate(2-) <=> myo-inositol + phosphate | intracellular | 3.1.3.25 | ECO111_3257 or MetaCyc_GJCW_1149_MONOMER or MetaCyc_GJCW_3361_MONOMER | -

Genes: ECO111_3125, ECO111_3257, MetaCyc_GJCW_1149_MONOMER, MetaCyc_GJCW_3361_MONOMER, ECO111_4614, MetaCyc_GJCW_4776_MONOMER, ECO111_4615, MetaCyc_GJCW_4777_MONOMER, ECO111_0708

Subsystem: Streptomycin biosynthesis